Pathway: Metabolic pathways - Chlamydia trachomatis L2b/Ams5 (part 3 of 3)
KEGG pathway ctlz01100
Organism: Chlamydia trachomatis L2b/Ams5 (Prokaryotes > Bacteria > Chlamydiota > Chlamydia)
Projected from a reference pathway through KEGG orthologs, so not all of it need apply to this organism.

[Further reactions]
  Dephospho-CoA <=> CoA. ATP + Dephospho-CoA <=> ADP + CoA (R00130, EC 2.7.1.24). Catalysed by dephospho-CoA kinase: L2BAMS5_00517.
  N-Acetyl-alpha-D-galactosamine 1-phosphate <=> UDP-N-acetyl-D-galactosamine. UTP + N-Acetyl-alpha-D-galactosamine 1-phosphate <=> Diphosphate + UDP-N-acetyl-D-galactosamine (R10183, EC 2.7.7.83). Catalysed by UDP-N-acetylglucosamine/UDP-N-acetylgalactosamine diphosphorylase: L2BAMS5_00756.
  L-Arginine <=> Agmatine. L-Arginine <=> Agmatine + CO2 (R00566, EC 4.1.1.19). Catalysed by arginine decarboxylase: L2BAMS5_00387.
  Sulfite <=> Hydrogen sulfide. Hydrogen sulfide + 3 NADP+ + 3 H2O <=> Sulfite + 3 NADPH + 3 H+ (R00858, EC 1.8.1.2). Catalysed by sulfite reductase (NADPH) flavoprotein alpha-component: L2BAMS5_00454.
  Dihydrolipoylprotein <=> Lipoylprotein. Dihydrolipoylprotein + NAD+ <=> Lipoylprotein + NADH + H+ (R03815, EC 1.8.1.4). Catalysed by dihydrolipoyl dehydrogenase: L2BAMS5_00585.
  Phenylpyruvate <=> L-Phenylalanine. L-Phenylalanine + 2-Oxoglutarate <=> Phenylpyruvate + L-Glutamate (R00694, EC 2.6.1.1). Catalysed by aspartate aminotransferase: L2BAMS5_00670.
  Starch <=> D-Glucose 1-phosphate. Starch + Orthophosphate <=> Amylose + D-Glucose 1-phosphate (R02111, EC 2.4.1.1). Catalysed by glycogen phosphorylase: L2BAMS5_00254; 4-alpha-glucanotransferase: L2BAMS5_00088.
  2-Oxoadipate <=> Glutaryl-CoA. 2-Oxoadipate + CoA + NAD+ <=> Glutaryl-CoA + CO2 + NADH + H+ (R01933, EC 1.2.1.-). Catalysed by dihydrolipoyl dehydrogenase: L2BAMS5_00585; 2-oxoglutarate dehydrogenase E2 component (dihydrolipoamide succinyltransferase): L2BAMS5_00057, L2BAMS5_00415.
  Malonyl-[acyl-carrier protein] + Hexadecanoyl-[acp] <=> 3-Oxostearoyl-[acp]. Hexadecanoyl-[acp] + Malonyl-[acyl-carrier protein] <=> 3-Oxostearoyl-[acp] + Acyl-carrier protein + CO2 (R07762, EC 2.3.1.179). Catalysed by 3-oxoacyl-[acyl-carrier-protein] synthase II: L2BAMS5_00819.
  3-Oxostearoyl-[acp] <=> (3R)-3-Hydroxyoctadecanoyl-[acyl-carrier protein]. 3-Oxostearoyl-[acp] + NADPH + H+ <=> (3R)-3-Hydroxyoctadecanoyl-[acyl-carrier protein] + NADP+ (R07763, EC 1.1.1.100). Catalysed by 3-oxoacyl-[acyl-carrier protein] reductase: L2BAMS5_00243.
  (3R)-3-Hydroxyoctadecanoyl-[acyl-carrier protein] <=> (2E)-Octadecenoyl-[acp]. (3R)-3-Hydroxyoctadecanoyl-[acyl-carrier protein] <=> (2E)-Octadecenoyl-[acp] + H2O (R07764, EC 2.3.1.-, 4.2.1.-). Catalysed by 3-hydroxyacyl-[acyl-carrier-protein] dehydratase: L2BAMS5_00559.
  (2E)-Octadecenoyl-[acp] <=> Octadecanoyl-[acyl-carrier protein]. (2E)-Octadecenoyl-[acp] + NADH + H+ <=> Octadecanoyl-[acyl-carrier protein] + NAD+ (R07765, EC 1.3.1.9). Catalysed by enoyl-[acyl-carrier protein] reductase I: L2BAMS5_00105.
  Octanoic acid <=> [Lipoyl-carrier protein E2]-N6-octanoyl-L-lysine. ATP + Octanoic acid + Lipoyl-carrier protein E2 <=> [Lipoyl-carrier protein E2]-N6-octanoyl-L-lysine + AMP + Diphosphate (R12429, EC 6.3.1.20). Catalysed by lipoate---protein ligase: L2BAMS5_00291, L2BAMS5_00525.
  CoA <=> Acyl-carrier protein. CoA + Apo-[acyl-carrier protein] <=> Adenosine 3',5'-bisphosphate + Acyl-carrier protein (R01625, EC 2.7.8.7). Catalysed by holo-[acyl-carrier protein] synthase: L2BAMS5_00101.
  (4R)-4-Hydroxy-2-oxoglutarate <=> L-erythro-4-Hydroxyglutamate. L-erythro-4-Hydroxyglutamate + 2-Oxoglutarate <=> (4R)-4-Hydroxy-2-oxoglutarate + L-Glutamate (R05052, EC 2.6.1.1). Catalysed by aspartate aminotransferase: L2BAMS5_00670.
  alpha-D-Ribose 1,2-cyclic phosphate 5-phosphate <=> D-Ribose 1,5-bisphosphate. alpha-D-Ribose 1,2-cyclic phosphate 5-phosphate + H2O <=> D-Ribose 1,5-bisphosphate (R10205, EC 3.1.4.55). Catalysed by phosphoribosyl 1,2-cyclic phosphate phosphodiesterase: L2BAMS5_00394.
  Pyruvate <=> Acetyl-CoA. Pyruvate + CoA + NAD+ <=> Acetyl-CoA + CO2 + NADH + H+ (R00209, EC 1.2.1.104). Catalysed by pyruvate dehydrogenase E1 component subunit alpha: L2BAMS5_00251; pyruvate dehydrogenase E1 component subunit beta: L2BAMS5_00252; dihydrolipoyl dehydrogenase: L2BAMS5_00585; pyruvate dehydrogenase E2 component (dihydrolipoyllysine-residue acetyltransferase): L2BAMS5_00253.
  L-Cysteate <=> 3-Sulfopyruvate. L-Cysteate + 2-Oxoglutarate <=> 3-Sulfopyruvate + L-Glutamate (R02433, EC 2.6.1.1). Catalysed by aspartate aminotransferase: L2BAMS5_00670.
  D-Alanine <=> D-Alanyl-D-alanine. ATP + 2 D-Alanine <=> ADP + Orthophosphate + D-Alanyl-D-alanine (R01150, EC 6.3.2.4). Catalysed by D-alanine-D-alanine ligase: L2BAMS5_00811.
  3-Sulfinylpyruvate <=> 3-Sulfino-L-alanine. 3-Sulfino-L-alanine + 2-Oxoglutarate <=> 3-Sulfinylpyruvate + L-Glutamate (R02619, EC 2.6.1.1). Catalysed by aspartate aminotransferase: L2BAMS5_00670.
  L-Cysteine + [Enzyme]-cysteine <=> [Enzyme]-S-sulfanylcysteine. [Enzyme]-cysteine + L-Cysteine <=> [Enzyme]-S-sulfanylcysteine + L-Alanine (R07460, EC 2.8.1.7). Catalysed by cysteine desulfurase: L2BAMS5_00264, L2BAMS5_00762.
  Mercaptopyruvate <=> L-Cysteine. L-Cysteine + 2-Oxoglutarate <=> Mercaptopyruvate + Glutamate (R00896, EC 2.6.1.1). Catalysed by aspartate aminotransferase: L2BAMS5_00670.
  Phosphoenolpyruvate <=> Pyruvate. Nucleoside triphosphate + Pyruvate <=> NDP + Phosphoenolpyruvate (R02320, EC 2.7.1.40). Catalysed by pyruvate kinase: L2BAMS5_00343.
  2-Oxoglutarate <=> Succinyl-CoA. 2-Oxoglutarate + CoA + NAD+ <=> Succinyl-CoA + CO2 + NADH + H+ (R08549, EC 1.2.1.105). Catalysed by 2-oxoglutarate dehydrogenase E1 component: L2BAMS5_00056; dihydrolipoyl dehydrogenase: L2BAMS5_00585; 2-oxoglutarate dehydrogenase E2 component (dihydrolipoamide succinyltransferase): L2BAMS5_00057, L2BAMS5_00415.
  Itaconate <=> Itaconyl-CoA. ATP + Itaconate + CoA <=> ADP + Orthophosphate + Itaconyl-CoA (R02404, EC 6.2.1.5). Catalysed by succinyl-CoA synthetase alpha subunit: L2BAMS5_00876; succinyl-CoA synthetase beta subunit: L2BAMS5_00875.
  D-Fructose 6-phosphate <=> D-Fructose 1,6-bisphosphate. Diphosphate + D-Fructose 6-phosphate <=> Orthophosphate + D-Fructose 1,6-bisphosphate (R00764, EC 2.7.1.90). Catalysed by diphosphate-dependent phosphofructokinase: L2BAMS5_00209.
  GDP <=> GTP. GTP + Pyruvate <=> GDP + Phosphoenolpyruvate (R00430, EC 2.7.1.40). Catalysed by pyruvate kinase: L2BAMS5_00343.
  Xanthosine 5'-phosphate <=> Xanthosine. Xanthosine 5'-phosphate + H2O <=> Xanthosine + Orthophosphate (R02719, EC 3.1.3.5). Catalysed by 5'/3'-nucleotidase: L2BAMS5_00222.
  dGTP <=> dGMP. dGTP + H2O <=> dGMP + Diphosphate (R01855, EC 3.6.1.-). Catalysed by XTP/dITP diphosphohydrolase: L2BAMS5_00636.
  Deoxyguanosine <=> dGMP. dGMP + H2O <=> Deoxyguanosine + Orthophosphate (R01968, EC 3.1.3.5). Catalysed by 5'/3'-nucleotidase: L2BAMS5_00222.
  Dihydrofolate <=> Folate. Dihydrofolate + NAD+ <=> Folate + NADH + H+ (R02235, EC 1.5.1.3). Catalysed by dihydrofolate reductase: L2BAMS5_00643.
  Folate <=> Tetrahydrofolate. Tetrahydrofolate + 2 NAD+ <=> Folate + 2 NADH + 2 H+ (R00937, EC 1.5.1.3). Catalysed by dihydrofolate reductase: L2BAMS5_00643.
  Folinic acid <=> 5,10-Methenyltetrahydrofolate. ATP + Folinic acid + H+ <=> ADP + Orthophosphate + 5,10-Methenyltetrahydrofolate (R02301, EC 6.3.3.2). Catalysed by 5-formyltetrahydrofolate cyclo-ligase: L2BAMS5_00682.
  Tetrahydrofolate <=> 10-Formyltetrahydrofolate. L-Methionyl-tRNA + 10-Formyltetrahydrofolate <=> Tetrahydrofolate + N-Formylmethionyl-tRNA (R03940, EC 2.1.2.9). Catalysed by methionyl-tRNA formyltransferase: L2BAMS5_00557.
  Folate <=> Tetrahydrofolate. Tetrahydrofolate + 2 NADP+ <=> Folate + 2 NADPH + 2 H+ (R00940, EC 1.5.1.3). Catalysed by dihydrofolate reductase: L2BAMS5_00643.
  Dihydrofolate <=> Folate. Dihydrofolate + NADP+ <=> Folate + NADPH + H+ (R02236, EC 1.5.1.3). Catalysed by dihydrofolate reductase: L2BAMS5_00643.
  AMP <=> Adenine. AMP + H2O <=> Adenine + D-Ribose 5-phosphate (R00182, EC 3.2.2.4). Catalysed by AMP nucleosidase: L2BAMS5_00799.
  Adenosine <=> Adenine. Adenosine + Orthophosphate <=> Adenine + alpha-D-Ribose 1-phosphate (R01561, EC 2.4.2.1). Catalysed by purine-nucleoside/S-methyl-5'-thioadenosine phosphorylase / adenosine deaminase: L2BAMS5_00058.
  dATP <=> dADP. dATP + Pyruvate <=> dADP + Phosphoenolpyruvate (R01138, EC 2.7.1.40). Catalysed by pyruvate kinase: L2BAMS5_00343.
  dADP <=> dAMP. ATP + dAMP <=> ADP + dADP (R01547, EC 2.7.4.3). Catalysed by adenylate kinase: L2BAMS5_00130.
  dAMP <=> Deoxyadenosine. dAMP + H2O <=> Deoxyadenosine + Orthophosphate (R02088, EC 3.1.3.5). Catalysed by 5'/3'-nucleotidase: L2BAMS5_00222.
  Dimethylallyl diphosphate <=> tRNA containing 6-isopentenyladenosine. Dimethylallyl diphosphate + tRNA adenine <=> Diphosphate + tRNA containing 6-isopentenyladenosine (R01122, EC 2.5.1.75). Catalysed by tRNA dimethylallyltransferase: L2BAMS5_00815.
  3-Methyl-2-oxobutanoic acid <=> L-Valine. L-Valine + H2O + NAD+ <=> 3-Methyl-2-oxobutanoic acid + Ammonia + NADH + H+ (R01434, EC 1.4.1.9). Catalysed by leucine dehydrogenase: L2BAMS5_00822.
  3-Methyl-2-oxobutanoic acid <=> [Dihydrolipoyllysine-residue (2-methylpropanoyl)transferase] S-(2-methylpropanoyl)dihydrolipoyllysine. 3-Methyl-2-oxobutanoic acid + Enzyme N6-(lipoyl)lysine <=> [Dihydrolipoyllysine-residue (2-methylpropanoyl)transferase] S-(2-methylpropanoyl)dihydrolipoyllysine + CO2 (R01701, EC 1.2.4.4). Catalysed by 2-oxoisovalerate dehydrogenase E1 component: L2BAMS5_00352.
  2-Oxobutanoate <=> 2-(alpha-Hydroxypropyl)thiamine diphosphate. 2-Oxobutanoate + Thiamin diphosphate <=> 2-(alpha-Hydroxypropyl)thiamine diphosphate + CO2 (R10996, EC 1.2.4.4). Catalysed by 2-oxoisovalerate dehydrogenase E1 component: L2BAMS5_00352.
  2-(alpha-Hydroxypropyl)thiamine diphosphate <=> Enzyme N6-(S-propyldihydrolipoyl)lysine. 2-(alpha-Hydroxypropyl)thiamine diphosphate + Enzyme N6-(lipoyl)lysine <=> Enzyme N6-(S-propyldihydrolipoyl)lysine + Thiamin diphosphate (R10997, EC 1.2.4.4). Catalysed by 2-oxoisovalerate dehydrogenase E1 component: L2BAMS5_00352.
  (S)-3-Methyl-2-oxopentanoic acid <=> L-Isoleucine. L-Isoleucine + NAD+ + H2O <=> (S)-3-Methyl-2-oxopentanoic acid + Ammonia + NADH + H+ (R02196, EC 1.4.1.9). Catalysed by leucine dehydrogenase: L2BAMS5_00822.
  (S)-3-Methyl-2-oxopentanoic acid <=> [Dihydrolipoyllysine-residue (2-methylpropanoyl)transferase] S-(2-methylbutanoyl)dihydrolipoyllysine. (S)-3-Methyl-2-oxopentanoic acid + Enzyme N6-(lipoyl)lysine <=> [Dihydrolipoyllysine-residue (2-methylpropanoyl)transferase] S-(2-methylbutanoyl)dihydrolipoyllysine + CO2 (R04225, EC 1.2.4.4). Catalysed by 2-oxoisovalerate dehydrogenase E1 component: L2BAMS5_00352.
  D-Fructose 1-phosphate <=> Glycerone phosphate. D-Fructose 1-phosphate <=> Glycerone phosphate + D-Glyceraldehyde (R02568, EC 4.1.2.13). Catalysed by fructose-bisphosphate aldolase, class I: L2BAMS5_00219.
  CTP <=> CMP. CTP + H2O <=> CMP + Diphosphate (R00515, EC 3.6.1.-). Catalysed by nucleoside triphosphate pyrophosphatase: L2BAMS5_00361.
  CMP <=> Cytidine. CMP + H2O <=> Cytidine + Orthophosphate (R00511, EC 3.1.3.5). Catalysed by 5'/3'-nucleotidase: L2BAMS5_00222.
  CDP <=> CMP. ATP + CMP <=> ADP + CDP (R00512, EC 2.7.4.25). Catalysed by CMP/dCMP kinase: L2BAMS5_00472.
  dCTP <=> dUTP. dCTP + H2O <=> dUTP + Ammonia (R02325, EC 3.5.4.13). Catalysed by dCTP deaminase: L2BAMS5_00041.
  dUDP <=> dUMP. ATP + dUMP <=> ADP + dUDP (R02098, EC 2.7.4.9). Catalysed by dTMP kinase: L2BAMS5_00190.
  L-Serine <=> 5,10-Methylenetetrahydromethanopterin. L-Serine + 5,6,7,8-Tetrahydromethanopterin <=> 5,10-Methylenetetrahydromethanopterin + Glycine + H2O (R09099, EC 2.1.2.1). Catalysed by glycine hydroxymethyltransferase: L2BAMS5_00451.
  Uroporphyrinogen I <=> Coproporphyrinogen I. Uroporphyrinogen I <=> Coproporphyrinogen I + 4 CO2 (R04972, EC 4.1.1.37). Catalysed by uroporphyrinogen decarboxylase: L2BAMS5_00792.
  UMP <=> UTP. UTP + H2O <=> UMP + Diphosphate (R00662, EC 3.6.1.-). Catalysed by nucleoside triphosphate pyrophosphatase: L2BAMS5_00361.
  UMP <=> Uridine. UMP + H2O <=> Uridine + Orthophosphate (R00963, EC 3.1.3.5). Catalysed by 5'/3'-nucleotidase: L2BAMS5_00222.
  Thiamin diphosphate <=> Thiamin triphosphate. Thiamin diphosphate + ADP <=> Thiamin triphosphate + AMP (R11319, EC 2.7.4.3). Catalysed by adenylate kinase: L2BAMS5_00130.
  2-Polyprenyl-6-methoxy-1,4-benzoquinone <=> 2-Polyprenyl-3-methyl-6-methoxy-1,4-benzoquinone. 2-Polyprenyl-6-methoxy-1,4-benzoquinone + S-Adenosyl-L-methionine <=> 2-Polyprenyl-3-methyl-6-methoxy-1,4-benzoquinone + S-Adenosyl-L-homocysteine (R08774). Catalysed by demethylmenaquinone methyltransferase / 2-methoxy-6-polyprenyl-1,4-benzoquinol methylase: L2BAMS5_00447.
  Links Ubiquinol and Ubiquinone. 2 Ubiquinol + Oxygen + 4 H+ <=> 2 Ubiquinone + 2 H2O + 4 H+ (R11325, EC 7.1.1.7). Catalysed by cytochrome bd ubiquinol oxidase subunit I: L2BAMS5_00014; cytochrome bd ubiquinol oxidase subunit II: L2BAMS5_00015.
  meso-2,6-Diaminoheptanedioate <=> UDP-N-acetylmuramoyl-L-alanyl-gamma-D-glutamyl-meso-2,6-diaminopimelate. ATP + UDP-N-acetylmuramoyl-L-alanyl-D-glutamate + meso-2,6-Diaminoheptanedioate <=> ADP + Orthophosphate + UDP-N-acetylmuramoyl-L-alanyl-gamma-D-glutamyl-meso-2,6-diaminopimelate (R02788, EC 6.3.2.13). Catalysed by UDP-N-acetylmuramoyl-L-alanyl-D-glutamate--2,6-diaminopimelate ligase: L2BAMS5_00275.
  UDP-N-acetylmuramoyl-L-alanyl-gamma-D-glutamyl-meso-2,6-diaminopimelate <=> UDP-N-acetylmuramoyl-L-alanyl-D-glutamyl-6-carboxy-L-lysyl-D-alanyl-D-alanine. ATP + UDP-N-acetylmuramoyl-L-alanyl-gamma-D-glutamyl-meso-2,6-diaminopimelate + D-Alanyl-D-alanine <=> ADP + Orthophosphate + UDP-N-acetylmuramoyl-L-alanyl-D-glutamyl-6-carboxy-L-lysyl-D-alanyl-D-alanine (R04617, EC 6.3.2.10). Catalysed by UDP-N-acetylmuramoyl-tripeptide--D-alanyl-D-alanine ligase: L2BAMS5_00805.
  UDP-N-acetylmuramoyl-L-alanyl-D-glutamyl-6-carboxy-L-lysyl-D-alanyl-D-alanine <=> Undecaprenyl-diphospho-N-acetylmuramoyl-L-alanyl-D-glutamyl-meso-2,6-diaminopimeloyl-D-alanyl-D-alanine. UDP-N-acetylmuramoyl-L-alanyl-D-glutamyl-6-carboxy-L-lysyl-D-alanyl-D-alanine + di-trans,poly-cis-Undecaprenyl phosphate <=> UMP + Undecaprenyl-diphospho-N-acetylmuramoyl-L-alanyl-D-glutamyl-meso-2,6-diaminopimeloyl-D-alanyl-D-alanine (R05630, EC 2.7.8.13). Catalysed by phospho-N-acetylmuramoyl-pentapeptide-transferase: L2BAMS5_00806.
  Undecaprenyl-diphospho-N-acetylmuramoyl-L-alanyl-D-glutamyl-meso-2,6-diaminopimeloyl-D-alanyl-D-alanine <=> Undecaprenyl-diphospho-N-acetylmuramoyl-(N-acetylglucosamine)-L-alanyl-D-glutamyl-meso-2,6-diaminopimeloyl-D-alanyl-D-alanine. Undecaprenyl-diphospho-N-acetylmuramoyl-L-alanyl-D-glutamyl-meso-2,6-diaminopimeloyl-D-alanyl-D-alanine + UDP-N-acetyl-alpha-D-glucosamine <=> Undecaprenyl-diphospho-N-acetylmuramoyl-(N-acetylglucosamine)-L-alanyl-D-glutamyl-meso-2,6-diaminopimeloyl-D-alanyl-D-alanine + UDP (R05032, EC 2.4.1.227). Catalysed by UDP-N-acetylglucosamine--N-acetylmuramyl-(pentapeptide) pyrophosphoryl-undecaprenol N-acetylglucosamine transferase: L2BAMS5_00810.
  Nicotinate D-ribonucleotide <=> Nicotinate D-ribonucleoside. Nicotinate D-ribonucleotide + H2O <=> Nicotinate D-ribonucleoside + Orthophosphate (R03346, EC 3.1.3.5). Catalysed by 5'/3'-nucleotidase: L2BAMS5_00222.
  dGDP <=> dGTP. dGTP + Pyruvate <=> dGDP + Phosphoenolpyruvate (R01858, EC 2.7.1.40). Catalysed by pyruvate kinase: L2BAMS5_00343.
  dGDP <=> dGMP. ATP + dGMP <=> ADP + dGDP (R02090, EC 2.7.4.8). Catalysed by guanylate kinase: L2BAMS5_00032.
  dCDP <=> dCMP. ATP + dCMP <=> ADP + dCDP (R01665, EC 2.7.4.25). Catalysed by CMP/dCMP kinase: L2BAMS5_00472.
  4-Methyl-2-oxopentanoate <=> L-Leucine. L-Leucine + H2O + NAD+ <=> 4-Methyl-2-oxopentanoate + Ammonia + NADH + H+ (R01088, EC 1.4.1.9). Catalysed by leucine dehydrogenase: L2BAMS5_00822.
  Links Enzyme N6-(lipoyl)lysine + 4-Methyl-2-oxopentanoate and [Dihydrolipoyllysine-residue (2-methylpropanoyl)transferase] S-(3-methylbutanoyl)dihydrolipoyllysine. 4-Methyl-2-oxopentanoate + Enzyme N6-(lipoyl)lysine <=> [Dihydrolipoyllysine-residue (2-methylpropanoyl)transferase] S-(3-methylbutanoyl)dihydrolipoyllysine + CO2 (R01702, EC 1.2.4.4). Catalysed by 2-oxoisovalerate dehydrogenase E1 component: L2BAMS5_00352.
  Indole <=> L-Tryptophan. L-Serine + Indole <=> L-Tryptophan + H2O (R00674, EC 4.2.1.20). Catalysed by tryptophan synthase alpha chain: L2BAMS5_00172; tryptophan synthase beta chain: L2BAMS5_00171.
  dTTP <=> dTMP. dTTP + H2O <=> dTMP + Diphosphate (R11323, EC 3.6.1.-). Catalysed by nucleoside triphosphate pyrophosphatase: L2BAMS5_00361.
  Thymidine <=> dTMP. dTMP + H2O <=> Thymidine + Orthophosphate (R01569, EC 3.1.3.5). Catalysed by 5'/3'-nucleotidase: L2BAMS5_00222.
  Biotin <=> Biotinyl-5'-AMP. ATP + Biotin <=> Diphosphate + Biotinyl-5'-AMP (R01074, EC 6.3.4.15). Catalysed by BirA family transcriptional regulator, biotin operon repressor / biotin---[acetyl-CoA-carboxylase] ligase: L2BAMS5_00766.
  Biotinyl-5'-AMP <=> Holo-[carboxylase]. Biotinyl-5'-AMP + Apo-[carboxylase] <=> AMP + Holo-[carboxylase] (R05145, EC 6.3.4.15). Catalysed by BirA family transcriptional regulator, biotin operon repressor / biotin---[acetyl-CoA-carboxylase] ligase: L2BAMS5_00766.
  Maltose <=> D-Glucose. Amylose + n D-Glucose <=> n Maltose (R05196, EC 2.4.1.25). Catalysed by 4-alpha-glucanotransferase: L2BAMS5_00088.
  Tetrahydrobiopterin <=> 7,8-Dihydrobiopterin. Tetrahydrobiopterin + NADP+ <=> 7,8-Dihydrobiopterin + NADPH + H+ (R11765, EC 1.5.1.3). Catalysed by dihydrofolate reductase: L2BAMS5_00643.
  Reduced FMN <=> Prenylated FMNH2. Dimethylallyl phosphate + Reduced FMN <=> Prenylated FMNH2 + Orthophosphate (R11225, EC 2.5.1.129). Catalysed by flavin prenyltransferase: L2BAMS5_00224.
  D-Tagatose 6-phosphate <=> D-Tagatose 1,6-bisphosphate. D-Tagatose 6-phosphate + ATP <=> D-Tagatose 1,6-bisphosphate + ADP (R03236, EC 2.7.1.11). Catalysed by 6-phosphofructokinase 1: L2BAMS5_00207.
  D-Tagatose 6-phosphate <=> D-Tagatose 1,6-bisphosphate. CTP + D-Tagatose 6-phosphate <=> CDP + D-Tagatose 1,6-bisphosphate (R03237, EC 2.7.1.11). Catalysed by 6-phosphofructokinase 1: L2BAMS5_00207.
  D-Tagatose 6-phosphate <=> D-Tagatose 1,6-bisphosphate. UTP + D-Tagatose 6-phosphate <=> UDP + D-Tagatose 1,6-bisphosphate (R03238, EC 2.7.1.11). Catalysed by 6-phosphofructokinase 1: L2BAMS5_00207.
  D-Tagatose 6-phosphate <=> D-Tagatose 1,6-bisphosphate. ITP + D-Tagatose 6-phosphate <=> IDP + D-Tagatose 1,6-bisphosphate (R03239, EC 2.7.1.11). Catalysed by 6-phosphofructokinase 1: L2BAMS5_00207.
  3'-Phosphoadenylyl sulfate <=> Adenylyl sulfate. 3'-Phosphoadenylyl sulfate + H2O <=> Adenylyl sulfate + Orthophosphate (R00508, EC 3.1.3.7). Catalysed by 3'(2'), 5'-bisphosphate nucleotidase: L2BAMS5_00823.
  sn-Glycerol 3-phosphate <=> Glycerone phosphate. sn-Glycerol 3-phosphate + NAD+ <=> Glycerone phosphate + NADH + H+ (R00842, EC 1.1.1.94). Catalysed by glycerol-3-phosphate dehydrogenase (NAD(P)+): L2BAMS5_00755.
  sn-Glycerol 3-phosphate <=> Glycerone phosphate. sn-Glycerol 3-phosphate + NADP+ <=> Glycerone phosphate + NADPH + H+ (R00844, EC 1.1.1.94). Catalysed by glycerol-3-phosphate dehydrogenase (NAD(P)+): L2BAMS5_00755.
  CDP-diacylglycerol <=> Phosphatidylglycerophosphate. CDP-diacylglycerol + sn-Glycerol 3-phosphate <=> CMP + Phosphatidylglycerophosphate (R01801, EC 2.7.8.5). Catalysed by CDP-diacylglycerol---glycerol-3-phosphate 3-phosphatidyltransferase: L2BAMS5_00521, L2BAMS5_00846.
  D-Glucose 6-phosphate <=> D-Fructose 6-phosphate (R00771, EC 5.3.1.9). Catalysed by glucose-6-phosphate isomerase: L2BAMS5_00392.
  Cys-Gly <=> Glycine + L-Cysteine. Cys-Gly + H2O <=> L-Cysteine + Glycine (R00899, EC 3.4.11.1). Catalysed by leucyl aminopeptidase: L2BAMS5_00047.
  R-S-Cysteinylglycine <=> S-Substituted L-cysteine. R-S-Cysteinylglycine + H2O <=> S-Substituted L-cysteine + Glycine (R04951, EC 3.4.11.1). Catalysed by leucyl aminopeptidase: L2BAMS5_00047.
  ITP <=> IMP. ITP + H2O <=> IMP + Diphosphate (R00720, EC 3.6.1.66). Catalysed by XTP/dITP diphosphohydrolase: L2BAMS5_00636.
  ITP <=> IDP. ATP + IDP <=> ADP + ITP (R00722, EC 2.7.4.6). Catalysed by nucleoside-diphosphate kinase: L2BAMS5_00526.
  Acyl-[acyl-carrier protein] <=> trans-2,3-Dehydroacyl-[acyl-carrier protein]. Acyl-[acyl-carrier protein] + NADP+ <=> trans-2,3-Dehydroacyl-[acyl-carrier protein] + NADPH + H+ (R01404, EC 1.3.1.10). Catalysed by enoyl-[acyl-carrier protein] reductase I: L2BAMS5_00105.
  Deoxycytidine <=> dCMP. dCMP + H2O <=> Deoxycytidine + Orthophosphate (R01664, EC 3.1.3.5). Catalysed by 5'/3'-nucleotidase: L2BAMS5_00222.
  Nicotinamide-beta-riboside <=> Nicotinamide D-ribonucleotide. Nicotinamide D-ribonucleotide + H2O <=> Nicotinamide-beta-riboside + Orthophosphate (R02323, EC 3.1.3.5). Catalysed by 5'/3'-nucleotidase: L2BAMS5_00222.
  Deoxyuridine <=> dUMP. dUMP + H2O <=> Deoxyuridine + Orthophosphate (R02102, EC 3.1.3.5). Catalysed by 5'/3'-nucleotidase: L2BAMS5_00222.
  beta-D-Fructose 6-phosphate <=> alpha-D-Glucose 6-phosphate. alpha-D-Glucose 6-phosphate <=> beta-D-Fructose 6-phosphate (R02740, EC 5.3.1.9). Catalysed by glucose-6-phosphate isomerase: L2BAMS5_00392.
  3-Oxoacyl-[acyl-carrier protein] <=> (3R)-3-Hydroxyacyl-[acyl-carrier protein]. (3R)-3-Hydroxyacyl-[acyl-carrier protein] + NADP+ <=> 3-Oxoacyl-[acyl-carrier protein] + NADPH + H+ (R02767, EC 1.1.1.100). Catalysed by 3-oxoacyl-[acyl-carrier protein] reductase: L2BAMS5_00243.
  (3R)-3-Hydroxyacyl-[acyl-carrier protein] <=> trans-2,3-Dehydroacyl-[acyl-carrier protein]. (3R)-3-Hydroxyacyl-[acyl-carrier protein] <=> trans-2,3-Dehydroacyl-[acyl-carrier protein] + H2O (R10208, EC 4.2.1.59). Catalysed by 3-hydroxyacyl-[acyl-carrier-protein] dehydratase: L2BAMS5_00559.
  UDP-N-acetylmuramoyl-L-alanine <=> UDP-N-acetylmuramoyl-L-alanyl-D-glutamate. ATP + UDP-N-acetylmuramoyl-L-alanine + D-Glutamate <=> ADP + Orthophosphate + UDP-N-acetylmuramoyl-L-alanyl-D-glutamate (R02783, EC 6.3.2.9). Catalysed by UDP-N-acetylmuramoylalanine--D-glutamate ligase: L2BAMS5_00807.
  UDP-N-acetylmuramoyl-L-alanyl-gamma-D-glutamyl-L-lysine <=> UDPMurNAc(oyl-L-Ala-D-gamma-Glu-L-Lys-D-Ala-D-Ala). ATP + UDP-N-acetylmuramoyl-L-alanyl-gamma-D-glutamyl-L-lysine + D-Alanyl-D-alanine <=> ADP + Orthophosphate + UDPMurNAc(oyl-L-Ala-D-gamma-Glu-L-Lys-D-Ala-D-Ala) (R04573, EC 6.3.2.10). Catalysed by UDP-N-acetylmuramoyl-tripeptide--D-alanyl-D-alanine ligase: L2BAMS5_00805.
  UDPMurNAc(oyl-L-Ala-D-gamma-Glu-L-Lys-D-Ala-D-Ala) <=> MurAc(oyl-L-Ala-D-gamma-Glu-L-Lys-D-Ala-D-Ala)-diphospho-undecaprenol. UDPMurNAc(oyl-L-Ala-D-gamma-Glu-L-Lys-D-Ala-D-Ala) + di-trans,poly-cis-Undecaprenyl phosphate <=> UMP + MurAc(oyl-L-Ala-D-gamma-Glu-L-Lys-D-Ala-D-Ala)-diphospho-undecaprenol (R05629, EC 2.7.8.13). Catalysed by phospho-N-acetylmuramoyl-pentapeptide-transferase: L2BAMS5_00806.
  MurAc(oyl-L-Ala-D-gamma-Glu-L-Lys-D-Ala-D-Ala)-diphospho-undecaprenol <=> Undecaprenyl-diphospho-N-acetylmuramoyl-(N-acetylglucosamine)-L-alanyl-gamma-D-glutamyl-L-lysyl-D-alanyl-D-alanine. MurAc(oyl-L-Ala-D-gamma-Glu-L-Lys-D-Ala-D-Ala)-diphospho-undecaprenol + UDP-N-acetyl-alpha-D-glucosamine <=> Undecaprenyl-diphospho-N-acetylmuramoyl-(N-acetylglucosamine)-L-alanyl-gamma-D-glutamyl-L-lysyl-D-alanyl-D-alanine + UDP (R05662, EC 2.4.1.227). Catalysed by UDP-N-acetylglucosamine--N-acetylmuramyl-(pentapeptide) pyrophosphoryl-undecaprenol N-acetylglucosamine transferase: L2BAMS5_00810.
  XTP <=> Xanthosine 5'-phosphate. XTP + H2O <=> Xanthosine 5'-phosphate + Diphosphate (R02720, EC 3.6.1.66). Catalysed by XTP/dITP diphosphohydrolase: L2BAMS5_00636.
  3'-AMP <=> Adenosine. 3'-AMP + H2O <=> Adenosine + Orthophosphate (R01562, EC 3.1.3.6). Catalysed by 5'/3'-nucleotidase: L2BAMS5_00222.
  3'-UMP <=> Uridine. 3'-UMP + H2O <=> Uridine + Orthophosphate (R01877, EC 3.1.3.6). Catalysed by 5'/3'-nucleotidase: L2BAMS5_00222.
  L-Selenocysteine <=> L-Alanine + Hydrogen selenide. L-Selenocysteine + Reduced acceptor <=> Hydrogen selenide + L-Alanine + Acceptor (R03599, EC 4.4.1.16). Catalysed by cysteine desulfurase / selenocysteine lyase: L2BAMS5_00727.
  Glutaminyl-tRNA <=> L-Glutamyl-tRNA(Gln). Glutaminyl-tRNA + L-Glutamate + Orthophosphate + ADP <=> L-Glutamyl-tRNA(Gln) + L-Glutamine + ATP + H2O (R03905, EC 6.3.5.7). Catalysed by aspartyl-tRNA(Asn)/glutamyl-tRNA(Gln) amidotransferase subunit A: L2BAMS5_00004; aspartyl-tRNA(Asn)/glutamyl-tRNA(Gln) amidotransferase subunit B: L2BAMS5_00005; aspartyl-tRNA(Asn)/glutamyl-tRNA(Gln) amidotransferase subunit C: L2BAMS5_00003.
  3'-CMP <=> Cytidine. 3'-CMP + H2O <=> Cytidine + Orthophosphate (R02370, EC 3.1.3.6). Catalysed by 5'/3'-nucleotidase: L2BAMS5_00222.
  L-Selenomethionine <=> Selenomethionyl-tRNA(Met). ATP + L-Selenomethionine + tRNA(Met) <=> AMP + Diphosphate + Selenomethionyl-tRNA(Met) (R04773, EC 6.1.1.10). Catalysed by methionyl-tRNA synthetase: L2BAMS5_00034.
  Guanosine 3'-phosphate <=> Guanosine. Guanosine 3'-phosphate + H2O <=> Guanosine + Orthophosphate (R02148, EC 3.1.3.6). Catalysed by 5'/3'-nucleotidase: L2BAMS5_00222.
  (R)-Lipoate <=> Lipoyl-AMP. ATP + (R)-Lipoate <=> Diphosphate + Lipoyl-AMP (R07770, EC 6.3.1.20). Catalysed by lipoate---protein ligase: L2BAMS5_00291, L2BAMS5_00525.
  (R)-Lipoate <=> Enzyme N6-(lipoyl)lysine. ATP + (R)-Lipoate + [Lipoyl-carrier protein]-L-lysine <=> Protein N6-(lipoyl)lysine + AMP + Diphosphate (R11143, EC 6.3.1.20). Catalysed by lipoate---protein ligase: L2BAMS5_00291, L2BAMS5_00525.
  H. pylori KDO2-lipid IVA <=> Stearoyl-KDO2-lipid IVA. Octadecanoyl-[acyl-carrier protein] + H. pylori KDO2-lipid IVA <=> Stearoyl-KDO2-lipid IVA + Acyl-carrier protein (R12193, EC 2.3.1.-). Catalysed by Kdo2-lipid IVA lauroyltransferase/acyltransferase: L2BAMS5_00011.
  Acyl-[acyl-carrier protein] <=> Acyl phosphate. Acyl-[acyl-carrier protein] + Orthophosphate <=> Acyl phosphate + Acyl-carrier protein (R12240, EC 2.3.1.274). Catalysed by phosphate acyltransferase: L2BAMS5_00863.
  (R)-Lipoate <=> Lipoylprotein. ATP + (R)-Lipoate + Glycine cleavage system H <=> Lipoylprotein + AMP + Diphosphate (R12433, EC 6.3.1.20). Catalysed by lipoate---protein ligase: L2BAMS5_00291, L2BAMS5_00525.
  Dihydrolipoate <=> Dihydrolipoyl-AMP. ATP + Dihydrolipoate <=> Dihydrolipoyl-AMP + Diphosphate (R12434). Catalysed by lipoate---protein ligase: L2BAMS5_00291, L2BAMS5_00525.
  Acyl-[acyl-carrier protein] + Malonyl-[acyl-carrier protein] <=> 3-Oxoacyl-[acyl-carrier protein] + CO2 + Acyl-carrier protein (R02768, EC 2.3.1.179). Catalysed by 3-oxoacyl-[acyl-carrier-protein] synthase II: L2BAMS5_00819.

[Other genes on the map]
  L2BAMS5_00314: V-type ATP synthase subunit A [K02117; EC 7.1.2.2, 7.2.2.1]
  L2BAMS5_00313: V-type ATP synthase subunit B [K02118]
  L2BAMS5_00312: V-type ATP synthase subunit D [K02120]
  L2BAMS5_00316: V-type ATP synthase subunit E [K02121]
  L2BAMS5_00311: V-type ATP synthase subunit I [K02123]
  L2BAMS5_00310: V-type ATP synthase subunit K [K02124]
  L2BAMS5_00276: peptidoglycan synthase FtsI [K03587; EC 3.4.16.4]
  L2BAMS5_00579: D-alanyl-D-alanine carboxypeptidase fraction C [K07258; EC 3.4.16.4]

[Modules complete in this genome]
  Shikimate pathway, phosphoenolpyruvate + erythrose-4P => chorismate (M00022)
  Pyrimidine ribonucleotide biosynthesis, UMP => UDP/UTP,CDP/CTP (M00052)
  Deoxyribonucleotide biosynthesis, ADP/GDP/CDP/UDP => dATP/dGTP/dCTP/dUTP (M00053)
  Citrate cycle, second carbon oxidation, 2-oxoglutarate => oxaloacetate (M00011)
  Glycolysis, core module involving three-carbon compounds (M00002)
  Pentose phosphate pathway (Pentose phosphate cycle) (M00004)
  Pentose phosphate pathway, oxidative phase, glucose-6P => ribulose-5P (M00006)
  Pentose phosphate pathway, non-oxidative phase, fructose-6P => ribose-5P (M00007)
  Heme biosynthesis, plants and bacteria, glutamate => heme (M00121)
  Fatty acid biosynthesis, initiation (M00082)
  Fatty acid biosynthesis, elongation (M00083)
  Pyruvate oxidation, pyruvate => acetyl-CoA (M00307)
  Phosphatidylethanolamine (PE) biosynthesis, PA => PS => PE (M00093)
  Tetrahydrofolate biosynthesis, mediated by ribA and trpF, GTP => THF (M00840)
  Glycogen biosynthesis, glucose-1P => glycogen/starch (M00854)
  UDP-GlcNAc biosynthesis, prokaryotes, Fru-6P => UDP-GlcNAc (M00909)

[Related pathways]
  Glycolysis / Gluconeogenesis; Citrate cycle (TCA cycle); Pentose phosphate pathway; Fructose and mannose metabolism; Fatty acid biosynthesis; Ubiquinone and other terpenoid-quinone biosynthesis; Oxidative phosphorylation; Purine metabolism; Pyrimidine metabolism; Alanine, aspartate and glutamate metabolism; Glycine, serine and threonine metabolism; Monobactam biosynthesis; Cysteine and methionine metabolism; Valine, leucine and isoleucine degradation; Valine, leucine and isoleucine biosynthesis; Lysine biosynthesis; Lysine degradation; Arginine and proline metabolism; Phenylalanine, tyrosine and tryptophan biosynthesis; Selenocompound metabolism; D-Amino acid metabolism; Glutathione metabolism; Starch and sucrose metabolism; Amino sugar and nucleotide sugar metabolism; Lipopolysaccharide biosynthesis; O-Antigen nucleotide sugar biosynthesis; Peptidoglycan biosynthesis; Glycerolipid metabolism; Glycerophospholipid metabolism; Pyruvate metabolism; Glyoxylate and dicarboxylate metabolism; Propanoate metabolism; One carbon pool by folate; Methane metabolism; Carbon fixation by Calvin cycle; Other carbon fixation pathways; Thiamine metabolism; Riboflavin metabolism; Nicotinate and nicotinamide metabolism; Pantothenate and CoA biosynthesis; Biotin metabolism; Lipoic acid metabolism; Folate biosynthesis; Porphyrin metabolism; Terpenoid backbone biosynthesis; Sulfur metabolism
